adenosine deoxyribonucleotides de novo biosynthesis in an organism or community that the file does not name
Subsystem of GCA_900106755.1 (dienerlab/2026_strain_course), a genome-scale metabolic model of an organism or community that the file does not name. It holds 12 reactions and 1 gene.

reaction | equation | compartment | EC | gene rule | PMID
ATP:2'-deoxy-5-hydroxymethylcytidine-5'-diphosphate phosphotransferase | ATP + 2'-Deoxy-5-hydroxymethylcytidine-5'-diphosphate ⇌ ADP + 2'-Deoxy-5-hydroxymethylcytidine-5'-triphosphate | cytosol | 2.7.4.6 | FNNN01000001_1_263 | -
ATP:UDP phosphotransferase | ATP + UDP ⇌ ADP + UTP | cytosol | 2.7.4.6 | FNNN01000001_1_263 | -
ATP:GDP phosphotransferase | ATP + GDP ⇌ ADP + GTP | cytosol | 2.7.4.6 | FNNN01000001_1_263 | -
ATP:nucleoside-diphosphate phosphotransferase | ATP + NDP ⇌ ADP + NTP | cytosol | 2.7.4.6 | FNNN01000001_1_263 | -
ATP:CDP phosphotransferase | ATP + CDP ⇌ ADP + CTP | cytosol | 2.7.4.6 | FNNN01000001_1_263 | -
ATP:IDP phosphotransferase | ATP + IDP ⇌ ADP + ITP | cytosol | 2.7.4.6 | FNNN01000001_1_263 | -
ATP:dADP phosphotransferase | ATP + dADP ⇌ ADP + dATP | cytosol | 2.7.4.6 | FNNN01000001_1_263 | -
ATP:dGDP phosphotransferase | ATP + dGDP ⇌ ADP + dGTP | cytosol | 2.7.4.6 | FNNN01000001_1_263 | -
ATP:dTDP phosphotransferase | ATP + dTDP ⇌ ADP + TTP | cytosol | 2.7.4.6 | FNNN01000001_1_263 | -
ATP:dCDP phosphotransferase | ATP + dCDP ⇌ ADP + dCTP | cytosol | 2.7.4.6 | FNNN01000001_1_263 | -
ATP:dUDP phosphotransferase | ATP + dUDP ⇌ ADP + dUTP | cytosol | 2.7.4.6 | FNNN01000001_1_263 | -
ATP:dIDP phosphotransferase | ATP + dIDP ⇌ ADP + dITP | cytosol | 2.7.4.6 | FNNN01000001_1_263 | -